AGORA2 Enterococcus faecalis Merz96: Cholesterol metabolism
Organism: Enterococcus faecalis Merz96
4 reactions and 5 genes.

reaction | equation | compartment | EC | gene rule | PMID
Dimethylallyltranstransferase | Dimethylallyl diphosphate + Isopentenyl diphosphate → Geranyl diphosphate + Diphosphate | cytosol | 2.5.1.1 | EFGG_RS09715 and unknown genes | -
Geranyltranstransferase | Geranyl diphosphate + Isopentenyl diphosphate → Farnesyl diphosphate + Diphosphate | cytosol | 2.5.1.10 | unknown genes and EFGG_RS09715) or EFGG_RS09715 | -
Farnesyltranstransferase | Farnesyl diphosphate + Isopentenyl diphosphate → 2-trans,6-trans,10-trans-geranylgeranyl diphosphate(3-) + Diphosphate | cytosol | 2.5.1.29 | (EFGG_RS11750 or EFGG_RS16335) or EFGG_RS11745 | -
Farnesyltranstransferase (Trans, Trans, Cis-Geranylgeranyl Diphosphate-Generating) | Farnesyl diphosphate + Isopentenyl diphosphate → Diphosphate + trans,trans,cis-Geranylgeranyl diphosphate | cytosol | 2.5.1.- | EFGG_RS14915 | -